# Cardiolipin Biosynthesis CL(a-13:0/a-25:0/a-13:0/i-18:0)[rac] (SMP0371356)

Organism: Homo sapiens
Category: Metabolite Pathway / Metabolic

## Summary
Cardiolipin (CL) is an important component of the inner mitochondrial membrane where it constitutes about 20% of the total lipid composition. It is essential for the optimal function of numerous enzymes that are involved in mitochondrial energy metabolism (Wikipedia). Cardiolipin biosynthesis occurs mainly in the mitochondria, but there also exists an alternative synthesis route for CDP-diacylglycerol that takes place in the endoplasmic reticulum. This second route may supplement this pathway. All membrane-localized enzymes are coloured dark green in the image. First, dihydroxyacetone phosphate (or glycerone phosphate) from glycolysis is used by the cytosolic enzyme glycerol-3-phosphate dehydrogenase [NAD(+)] to synthesize sn-glycerol 3-phosphate. Second, the mitochondrial outer membrane enzyme glycerol-3-phosphate acyltransferase esterifies an acyl-group to the sn-1 position of sn-glycerol 3-phosphate to form 1-acyl-sn-glycerol 3-phosphate (lysophosphatidic acid or LPA). Third, the enzyme 1-acyl-sn-glycerol-3-phosphate acyltransferase converts LPA into phosphatidic acid (PA or 1,2-diacyl-sn-glycerol 3-phosphate) by esterifying an acyl-group to the sn-2 position of the glycerol backbone. PA is then transferred to the inner mitochondrial membrane to continue cardiolipin synthesis. Fourth, magnesium-dependent phosphatidate cytidylyltransferase catalyzes the conversion of PA into CDP-diacylglycerol. Fifth, CDP-diacylglycerol--glycerol-3-phosphate 3-phosphatidyltransferase synthesizes phosphatidylglycerophosphate (PGP). Sixth, phosphatidylglycerophosphatase and protein-tyrosine phosphatase dephosphorylates PGP to form phosphatidylglycerol (PG). Last, cardiolipin synthase catalyzes the synthesis of cardiolipin by transferring a phosphatidyl group from a second CDP-diacylglycerol to PG. It requires a divalent metal cation cofactor.

## Reactions among these elements
1. Dihydroxyacetone phosphate + NADH => Glycerol 3-phosphate + NAD; enzyme: Glycerol-3-phosphate dehydrogenase [NAD(+)], cytoplasmic (GPD1)
2. Anteisotridecanoyl-CoA + Glycerol 3-phosphate => Coenzyme A + LysoPA(a-13:0/0:0); enzyme: Glycerol-3-phosphate acyltransferase (GPAM)
3. LysoPA(a-13:0/0:0) + Anteisopentacosanoyl-CoA => PA(a-13:0/a-25:0) + Coenzyme A; enzyme: 1-Acyl-sn-glycerol-3-phosphate acyltransferase epsilon (AGPAT5)
4. Cytidine triphosphate + PA(a-13:0/a-25:0) => Pyrophosphate + CDP-DG(a-13:0/a-25:0); enzyme: Phosphatidate cytidylyltransferase 2 (CDS2)
5. CDP-DG(a-13:0/a-25:0) + Glycerol 3-phosphate => PGP(a-13:0/a-25:0) + Cytidine monophosphate; enzyme: CDP-diacylglycerol--glycerol-3-phosphate 3-phosphatidyltransferase, mitochondrial (PGS1)

## Proteins
Glycerol-3-phosphate dehydrogenase [NAD(+)], cytoplasmic (GPD1, P21695); 1-Acyl-sn-glycerol-3-phosphate acyltransferase epsilon (AGPAT5, Q9NUQ2); Phosphatidate cytidylyltransferase 2 (CDS2, O95674); CDP-diacylglycerol--glycerol-3-phosphate 3-phosphatidyltransferase, mitochondrial (PGS1, Q32NB8); Phosphatidylglycerophosphatase and protein-tyrosine phosphatase 1 (PTPMT1, Q8WUK0); Cardiolipin synthase (CRLS1, Q9UJA2); Glycerol-3-phosphate acyltransferase

## Genes in the diagram
GPAM

## Metabolites
Anteisopentacosanoyl-CoA; Anteisotridecanoyl-CoA; CDP-DG(a-13:0/a-25:0); CDP-DG(a-13:0/i-18:0); Coenzyme A; Cytidine monophosphate; Cytidine triphosphate; Dihydroxyacetone phosphate; Glycerol 3-phosphate; Hydrogen Ion; LysoPA(a-13:0/0:0); NAD; NADH; PA(a-13:0/a-25:0); PG(16:0/16:0); PGP(a-13:0/a-25:0); Phosphate; Pyrophosphate; Water

## References
PMID 16678169, PMID 21173190, PMID 22409430, PMID 18238778, PMID 16460752, PMID 24549054, PMID 7772607, PMID 14702039, PMID 17974005